A KEGG organism pathway
Organism: Neopusillimonas aromaticivorans (Prokaryotes > Bacteria > Betaproteobacteria > Neopusillimonas)
Genes are placed on KEGG's reference pathway by orthology. The organism may not use every step.
Only part of this genome's gene assignments is listed here.

Reactions:
  Hydrogen sulfide => Sulfur. Hydrogen sulfide + 2 Ferricytochrome c <=> Sulfur + 2 Ferrocytochrome c + 2 H+ (R09499, EC 1.8.2.3). Catalysed by cytochrome subunit of sulfide dehydrogenase: N7E01_12860.

The pathway described above: Sulfur cycle - Neopusillimonas aromaticivorans
KEGG pathway narm01320
Class: Pathway map

Sulfur is one of the six most common chemical elements CHNOPS that constitute living organisms. This map shows a biogeochemical cycle of sulfur compounds and how different microorganisms are responsible for chemical transformations under different environments including atmospheric, hydrospheric and lithospheric environments. Details of chemical reactions and responsible enzymes are shown in map00920 for Sulfur metabolism. Here chemical transformations are represented by KEGG modules, including sulfur reduction from elemental sulfur to hydrogen sulfide by sulfur-reducing bacteria and archaea, sulfide oxidation from hydrogen sulfide to elemental sulfur by sulfur-oxidizing phototrophs, sulfur oxidataion from thiosulfate to sulfate by sulfur-oxidizing chemotrophs, dissimilatory sulfate reduction by sulfate-reducing bacteria and archaea, and assimilatory sulfate reduction by both prokaryotes and eukaryotes excluding animals.
